Pool reactions in Homo sapiens
Subsystem of blankName (saracardoso/Metabolic_Models), a genome-scale metabolic model of Homo sapiens. It holds 25 reactions and 19 genes.

1. MAR00010, EC 3.1.1.23
   1-acylglycerol-VLDL pool + H2O -> glycerol + fatty acid-VLDL pool  (cytosol)
   Genes: MGLL or ABHD12 or ABHD6
   KEGG R01351 Closed in the default model.

2. MAR00011
   0.5 fatty acid-chylomicron pool + 0.5 fatty acid-VLDL pool -> fatty acid-uptake pool  (extracellular) Closed in the default model.

3. MAR00012
   fatty acid-uptake pool -> 0.0001 (10Z)-heptadecenoic acid + 0.0001 (11Z,14Z)-eicosadienoic acid + 0.0001 (11Z,14Z,17Z)-eicosatrienoic acid + 0.0001 (13Z)-eicosenoic acid + 0.0001 (13Z)-octadecenoic acid + 0.0001 (13Z,16Z)-docosadienoic acid + 0.0001 (4Z,7Z,10Z,13Z,16Z)-DPA + 0.0001 (6Z,9Z)-octadecadienoic acid + 0.0001 (6Z,9Z,12Z,15Z,18Z)-TPA + 0.0001 (6Z,9Z,12Z,15Z,18Z,21Z)-THA + 0.0001 (7Z)-octadecenoic acid + 0.0001 (7Z)-tetradecenoic acid + 0.0001 (9E)-tetradecenoic acid + 0.0001 (9Z,12Z,15Z,18Z)-TTA + 0.0001 (9Z,12Z,15Z,18Z,21Z)-TPA + 0.0001 10,13,16,19-docosatetraenoic acid + 0.0001 10,13,16-docosatriynoic acid + 0.0001 12,15,18,21-tetracosatetraenoic acid + 0.0001 13,16,19-docosatrienoic acid + 0.0001 7-palmitoleic acid + 0.0001 8,11-eicosadienoic acid + 0.0001 9-eicosenoic acid + 0.0001 9-heptadecylenic acid + 0.0001 adrenic acid + 0.0082 arachidonate + 0.0001 behenic acid + 0.0001 cerotic acid + 0.0001 cis-cetoleic acid + 0.0001 cis-erucic acid + 0.0001 cis-gondoic acid + 0.0001 cis-vaccenic acid + 0.0041 DHA + 0.002 dihomo-gamma-linolenate + 0.0001 DPA + 0.0001 eicosanoate + 0.0001 elaidate + 0.001 EPA + 0.0001 gamma-linolenate + 0.0001 henicosanoic acid + 0.0001 lauric acid + 0.0001 lignocerate + 0.1535 linoleate + 0.0092 linolenate + 0.0001 margaric acid + 0.0001 mead acid + 0.0338 myristic acid + 0.0001 nervonic acid + 0.0001 nonadecylic acid + 0.3837 oleate + 0.0001 omega-3-arachidonic acid + 0.3015 palmitate + 0.0522 palmitolate + 0.0001 pentadecylic acid + 0.0001 physeteric acid + 0.046 stearate + 0.0001 stearidonic acid + 0.0001 tricosanoic acid + 0.0001 tridecylic acid + 0.0001 ximenic acid  (extracellular) Closed in the default model.

4. MAR00013, EC 3.1.1.34
   HDL -> 20 cholesterol + 160 cholesterol-ester pool + HDL remnant  (extracellular)
   Genes: LPL Closed in the default model.

5. MAR00014, EC 3.1.1.34
   LDL -> 680 cholesterol + 1515 cholesterol-ester pool + LDL remnant  (extracellular)
   Genes: LPL Closed in the default model.

6. MAR00477
   2 bile-PC pool + PC-LD pool + PE-LD pool -> phospholipids extracellular pool  (extracellular) Closed in the default model.

7. MAR01185
   4(R)-hydroxy-dodec-(6Z)-enoate + CoA -> (2E)-dodecenoyl-CoA + H+ + O2  (mitochondria)

8. MAR01227
   4(S)-hydroxy-dodec-(6Z)-enoate + CoA -> (2E)-dodecenoyl-CoA + H+ + O2  (mitochondria)

9. MAR05233
   HDL remnant -> 2 apoA1 + 30 H+ + 90 PC-LD pool + 25 PE-LD pool + 30 PS-LD pool + 75 SM pool  (lysosome) Closed in the default model.

10. MAR05234
   2 apoA1 + 20 cholesterol + 160 cholesterol-ester pool + 30 H+ + 90 PC-LD pool + 25 PE-LD pool + 30 PS-LD pool + 75 SM pool -> HDL  (endoplasmic reticulum)

11. MAR05238
   LDL remnant -> 25 2-lysolecithin pool + apoB100 + 110 CDP-diacylglycerol-LD-PI pool + 220 H+ + 425 PC-LD pool + 30 PE-LD pool + 160 SM pool  (lysosome)

12. MAR05239
   25 2-lysolecithin pool + apoB100 + 110 CDP-diacylglycerol-LD-PI pool + 680 cholesterol + 1515 cholesterol-ester pool + 220 H+ + 425 PC-LD pool + 30 PE-LD pool + 160 SM pool -> LDL  (endoplasmic reticulum) Closed in the default model.

13. MAR05243
   VLDL remnant -> 165 2-lysolecithin pool + apoB100 + 7 apoE + 500 cholesterol + 1645 cholesterol-ester pool + H+ + 2165 PC-LD pool + 185 PE-LD pool + PI pool + 755 SM pool  (lysosome)

14. cholesterol-ester pool formation and breakdown
   cholesterol-ester pool -> 0.0004 cholesterol-ester-10,13,16,19-docosa + 0.0004 cholesterol-ester-10,13,16-docosa + 0.0004 cholesterol-ester-10-hepta + 0.0004 cholesterol-ester-11,14,17-eico + 0.0004 cholesterol-ester-11,14-eicosa + 0.0004 cholesterol-ester-11-docose + 0.0004 cholesterol-ester-11-eico + 0.0004 cholesterol-ester-12,15,18,21-tetracosa + 0.0004 cholesterol-ester-13,16,19-doco + 0.0004 cholesterol-ester-13,16-docosa + 0.0004 cholesterol-ester-13-docose + 0.0004 cholesterol-ester-13-eicose + 0.0004 cholesterol-ester-13-octade + 0.0004 cholesterol-ester-15-tetra + 0.0278 cholesterol-ester-4,7,10,13,16,19-doco + 0.0038 cholesterol-ester-4,7,10,13,16-docosa + 0.0116 cholesterol-ester-5,8,11,14,17-eico + 0.0004 cholesterol-ester-5,8,11-eico + 0.0004 cholesterol-ester-5-tetra + 0.0004 cholesterol-ester-6,9,12,15,18,21-tetra + 0.0004 cholesterol-ester-6,9,12,15,18-tetraco + 0.0025 cholesterol-ester-6,9,12,15-octa + 0.0004 cholesterol-ester-6,9-octa + 0.0059 cholesterol-ester-7,10,13,16,19-docosa + 0.0014 cholesterol-ester-7,10,13,16-docosa + 0.0004 cholesterol-ester-7-hexa + 0.0004 cholesterol-ester-7-octade + 0.0004 cholesterol-ester-7-tetrade + 0.0115 cholesterol-ester-8,11,14,17-eico + 0.0004 cholesterol-ester-8,11-eico + 0.0004 cholesterol-ester-9,12,15,18,21-tetra + 0.0004 cholesterol-ester-9,12,15,18-tetraco + 0.0004 cholesterol-ester-9-eicose + 0.0004 cholesterol-ester-9-heptade + 0.0004 cholesterol-ester-9-octa + 0.0004 cholesterol-ester-9-tetrade + 0.1083 cholesterol-ester-arach + 0.025 cholesterol-ester-cis-vac + 0.0215 cholesterol-ester-dihomo-gamma + 0.0004 cholesterol-ester-docosa + 0.0004 cholesterol-ester-eico + 0.0029 cholesterol-ester-gamma-lin + 0.0004 cholesterol-ester-heneico + 0.0004 cholesterol-ester-hepta + 0.0004 cholesterol-ester-hexacosa + 0.0004 cholesterol-ester-hexecose + 0.0004 cholesterol-ester-laur + 0.1915 cholesterol-ester-lin + 0.0084 cholesterol-ester-linolen + 0.0133 cholesterol-ester-myrist + 0.0004 cholesterol-ester-nanode + 0.1545 cholesterol-ester-ol + 0.222 cholesterol-ester-palm + 0.0219 cholesterol-ester-palmn + 0.0004 cholesterol-ester-penta + 0.1498 cholesterol-ester-stea + 0.0004 cholesterol-ester-tetraco + 0.0004 cholesterol-ester-trico + 0.0004 cholesterol-ester-tridec  (lysosome) Closed in the default model.

15. MAR05244
   165 2-lysolecithin pool + apoB100 + 7 apoE + 500 cholesterol + 1645 cholesterol-ester pool + H+ + 2165 PC-LD pool + 185 PE-LD pool + PI pool + 755 SM pool + 10385 TAG-VLDL pool -> VLDL  (endoplasmic reticulum) Closed in the default model.

16. MAR05247
   chylomicron remnant -> 2-lysolecithin pool + apoB48 + apoE + 2 cholesterol + 3 cholesterol-ester pool + 2 H+ + PC-LD pool + PE-LD pool + PI pool + PS-LD pool + SM pool + 90 TAG-chylomicron pool  (lysosome)

17. MAR09022
   TAG-extraction -> 0.5 TAG-chylomicron pool + 0.5 TAG-VLDL pool  (extracellular)

18. 1-acylglycerol-3-phosphate pool formation and breakdown
   1-acylglycerol-3P pool <-> 0.0004 1-acylglycerol-3P-10,13,16,19-doco + 0.0004 1-acylglycerol-3P-10,13,16-docosa + 0.0004 1-acylglycerol-3P-10-heptade + 0.0004 1-acylglycerol-3P-11,14,17-eico + 0.0004 1-acylglycerol-3P-11,14-eicosa + 0.0004 1-acylglycerol-3P-11-docose + 0.0004 1-acylglycerol-3P-11-eico + 0.0004 1-acylglycerol-3P-12,15,18,21-tetra + 0.0004 1-acylglycerol-3P-13,16,19-doco + 0.0004 1-acylglycerol-3P-13,16-docosa + 0.0004 1-acylglycerol-3P-13-docose + 0.0004 1-acylglycerol-3P-13-eicose + 0.0004 1-acylglycerol-3P-13-octade + 0.0004 1-acylglycerol-3P-15-tetra + 0.0278 1-acylglycerol-3P-4,7,10,13,16,19-doco + 0.0038 1-acylglycerol-3P-4,7,10,13,16-docosa + 0.0116 1-acylglycerol-3P-5,8,11,14,17-eico + 0.0004 1-acylglycerol-3P-5,8,11-eico + 0.0004 1-acylglycerol-3P-5-tetrade + 0.0004 1-acylglycerol-3P-6,9,12,15,18,21-tetra + 0.0004 1-acylglycerol-3P-6,9,12,15,18-tetraco + 0.0025 1-acylglycerol-3P-6,9,12,15-octa + 0.0004 1-acylglycerol-3P-6,9-octa + 0.0059 1-acylglycerol-3P-7,10,13,16,19-docosa + 0.0014 1-acylglycerol-3P-7,10,13,16-docosa + 0.0004 1-acylglycerol-3P-7-hexade + 0.0004 1-acylglycerol-3P-7-octade + 0.0004 1-acylglycerol-3P-7-tetrade + 0.0115 1-acylglycerol-3P-8,11,14,17-eico + 0.0004 1-acylglycerol-3P-8,11-eico + 0.0004 1-acylglycerol-3P-9,12,15,18,21-tetra + 0.0004 1-acylglycerol-3P-9,12,15,18-tetraco + 0.0004 1-acylglycerol-3P-9-eicose + 0.0004 1-acylglycerol-3P-9-heptade + 0.0004 1-acylglycerol-3P-9-octade + 0.0004 1-acylglycerol-3P-9-tetrade + 0.1083 1-acylglycerol-3P-arach + 0.025 1-acylglycerol-3P-cis-vac + 0.0215 1-acylglycerol-3P-dihomo-gamma + 0.0004 1-acylglycerol-3P-docosa + 0.0004 1-acylglycerol-3P-eico + 0.0029 1-acylglycerol-3P-gamma-lin + 0.0004 1-acylglycerol-3P-heneico + 0.0004 1-acylglycerol-3P-heptade + 0.0004 1-acylglycerol-3P-hexacosa + 0.0004 1-acylglycerol-3P-hexecose + 0.0004 1-acylglycerol-3P-laur + 0.1915 1-acylglycerol-3P-lin + 0.0084 1-acylglycerol-3P-linolen + 0.0133 1-acylglycerol-3P-myrist + 0.0004 1-acylglycerol-3P-nanode + 0.1545 1-acylglycerol-3P-ol + 0.222 1-acylglycerol-3P-palm + 0.0219 1-acylglycerol-3P-palmn + 0.0004 1-acylglycerol-3P-pentade + 0.1498 1-acylglycerol-3P-stea + 0.0004 1-acylglycerol-3P-tetraco + 0.0004 1-acylglycerol-3P-trico + 0.0004 1-acylglycerol-3P-tridec  (cytosol)

19. MAR00561
   0.0001 1-acylglycerol-3P-10,13,16,19-doco + 0.0001 1-acylglycerol-3P-10,13,16-docosa + 0.0001 1-acylglycerol-3P-10-heptade + 0.0001 1-acylglycerol-3P-11,14,17-eico + 0.0001 1-acylglycerol-3P-11,14-eicosa + 0.0001 1-acylglycerol-3P-11-docose + 0.0001 1-acylglycerol-3P-11-eico + 0.0001 1-acylglycerol-3P-12,15,18,21-tetra + 0.0001 1-acylglycerol-3P-13,16,19-doco + 0.0001 1-acylglycerol-3P-13,16-docosa + 0.0001 1-acylglycerol-3P-13-docose + 0.0001 1-acylglycerol-3P-13-eicose + 0.0001 1-acylglycerol-3P-13-octade + 0.0001 1-acylglycerol-3P-15-tetra + 0.0081 1-acylglycerol-3P-4,7,10,13,16,19-doco + 0.0016 1-acylglycerol-3P-4,7,10,13,16-docosa + 0.0003 1-acylglycerol-3P-5,8,11,14,17-eico + 0.0001 1-acylglycerol-3P-5,8,11-eico + 0.0001 1-acylglycerol-3P-5-tetrade + 0.0001 1-acylglycerol-3P-6,9,12,15,18,21-tetra + 0.0001 1-acylglycerol-3P-6,9,12,15,18-tetraco + 0.0025 1-acylglycerol-3P-6,9,12,15-octa + 0.0001 1-acylglycerol-3P-6,9-octa + 0.0018 1-acylglycerol-3P-7,10,13,16,19-docosa + 0.0032 1-acylglycerol-3P-7,10,13,16-docosa + 0.0229 1-acylglycerol-3P-7-hexade + 0.0001 1-acylglycerol-3P-7-octade + 0.0001 1-acylglycerol-3P-7-tetrade + 0.0001 1-acylglycerol-3P-8,11,14,17-eico + 0.0001 1-acylglycerol-3P-8,11-eico + 0.0001 1-acylglycerol-3P-9,12,15,18,21-tetra + 0.0001 1-acylglycerol-3P-9,12,15,18-tetraco + 0.0001 1-acylglycerol-3P-9-eicose + 0.0001 1-acylglycerol-3P-9-heptade + 0.0001 1-acylglycerol-3P-9-octade + 0.0001 1-acylglycerol-3P-9-tetrade + 0.0521 1-acylglycerol-3P-arach + 0.0217 1-acylglycerol-3P-cis-vac + 0.0023 1-acylglycerol-3P-dihomo-gamma + 0.0001 1-acylglycerol-3P-docosa + 0.0001 1-acylglycerol-3P-eico + 0.003 1-acylglycerol-3P-gamma-lin + 0.0001 1-acylglycerol-3P-heneico + 0.0001 1-acylglycerol-3P-heptade + 0.0001 1-acylglycerol-3P-hexacosa + 0.0001 1-acylglycerol-3P-hexecose + 0.0001 1-acylglycerol-3P-laur + 0.281 1-acylglycerol-3P-lin + 0.0119 1-acylglycerol-3P-linolen + 0.0024 1-acylglycerol-3P-myrist + 0.0001 1-acylglycerol-3P-nanode + 0.4226 1-acylglycerol-3P-ol + 0.12 1-acylglycerol-3P-palm + 0.0001 1-acylglycerol-3P-palmn + 0.0001 1-acylglycerol-3P-pentade + 0.0384 1-acylglycerol-3P-stea + 0.0001 1-acylglycerol-3P-tetraco + 0.0001 1-acylglycerol-3P-trico + 0.0001 1-acylglycerol-3P-tridec -> 1-acylglycerol-3P-bile-PC pool  (cytosol)
   Evidence: PMID 3111757

20. acyl-CoA pool formation and breakdown
   acyl-CoA pool <-> 0.0004 (10Z)-heptadecenoyl-CoA + 0.0004 (11Z)-docosenoyl-CoA + 0.0004 (11Z)-eicosenoyl-CoA + 0.0004 (11Z,14Z)-eicosadienoyl-CoA + 0.0004 (11Z,14Z,17Z)-eicosatrienoyl-CoA + 0.0004 (13Z)-docosenoyl-CoA + 0.0004 (13Z)-eicosenoyl-CoA + 0.0004 (13Z)-octadecenoyl-CoA + 0.0004 (13Z,16Z)-docosadienoyl-CoA + 0.0004 (15Z)-tetracosenoyl-CoA + 0.0038 (4Z,7Z,10Z,13Z,16Z)-docosapentaenoyl-CoA + 0.0278 (4Z,7Z,10Z,13Z,16Z,19Z)-docosahexaenoyl-CoA + 0.0004 (5Z,8Z,11Z)-eicosatrienoyl-CoA + 0.0116 (5Z,8Z,11Z,14Z,17Z)-eicosapentaenoyl-CoA + 0.0004 (6Z,9Z)-octadecadienoyl-CoA + 0.0025 (6Z,9Z,12Z,15Z)-octadecatetraenoyl-CoA + 0.0004 (6Z,9Z,12Z,15Z,18Z)-tetracosapentaenoyl-CoA + 0.0004 (6Z,9Z,12Z,15Z,18Z,21Z)-tetracosahexaenoyl-CoA + 0.0004 (7Z)-octadecenoyl-CoA + 0.0004 (7Z)-tetradecenoyl-CoA + 0.0014 (7Z,10Z,13Z,16Z)-docosatetraenoyl-CoA + 0.0059 (7Z,10Z,13Z,16Z,19Z)-docosapentaenoyl-CoA + 0.0004 (8Z,11Z)-eicosadienoyl-CoA + 0.0115 (8Z,11Z,14Z,17Z)-eicosatetraenoyl-CoA + 0.0004 (9E)-octadecenoyl-CoA + 0.0004 (9E)-tetradecenoyl-CoA + 0.0004 (9Z,12Z,15Z,18Z)-tetracosatetraenoyl-CoA + 0.0004 (9Z,12Z,15Z,18Z,21Z)-tetracosapentaenoyl-CoA + 0.0004 10,13,16,19-docosatetraenoyl-CoA + 0.0004 10,13,16-docosatrienoyl-CoA + 0.0004 12,15,18,21-tetracosatetraenoyl-CoA + 0.0004 13,16,19-docosatrienoyl-CoA + 0.0004 5-tetradecenoyl-CoA + 0.0004 7-hexadecenoyl-CoA + 0.0004 9-eicosenoyl-CoA + 0.0004 9-heptadecenoyl-CoA + 0.1083 arachidonyl-CoA + 0.025 cis-vaccenoyl-CoA + 0.0215 dihomo-gamma-linolenoyl-CoA + 0.0004 docosanoyl-CoA + 0.0004 eicosanoyl-CoA + 0.0029 gamma-linolenoyl-CoA + 0.0004 heneicosanoyl-CoA + 0.0004 heptadecanoyl-CoA + 0.0004 hexacosanoyl-CoA + 0.0004 hexacosenoyl-CoA + 0.0004 lauroyl-CoA + 0.0084 linolenoyl-CoA + 0.1915 linoleoyl-CoA + 0.0133 myristoyl-CoA + 0.0004 nonadecanoyl-CoA + 0.1545 oleoyl-CoA + 0.0219 palmitoleoyl-CoA + 0.222 palmitoyl-CoA + 0.0004 pentadecanoyl-CoA + 0.1498 stearoyl-CoA + 0.0004 tetracosanoyl-CoA + 0.0004 tricosanoyl-CoA + 0.0004 tridecanoyl-CoA  (cytosol)

21. MAR00553
   0.0001 (10Z)-heptadecenoyl-CoA + 0.0001 (11Z)-docosenoyl-CoA + 0.0001 (11Z)-eicosenoyl-CoA + 0.0001 (11Z,14Z)-eicosadienoyl-CoA + 0.0001 (11Z,14Z,17Z)-eicosatrienoyl-CoA + 0.0001 (13Z)-docosenoyl-CoA + 0.0001 (13Z)-eicosenoyl-CoA + 0.0001 (13Z)-octadecenoyl-CoA + 0.0001 (13Z,16Z)-docosadienoyl-CoA + 0.0001 (15Z)-tetracosenoyl-CoA + 0.0016 (4Z,7Z,10Z,13Z,16Z)-docosapentaenoyl-CoA + 0.0081 (4Z,7Z,10Z,13Z,16Z,19Z)-docosahexaenoyl-CoA + 0.0001 (5Z,8Z,11Z)-eicosatrienoyl-CoA + 0.0003 (5Z,8Z,11Z,14Z,17Z)-eicosapentaenoyl-CoA + 0.0001 (6Z,9Z)-octadecadienoyl-CoA + 0.0025 (6Z,9Z,12Z,15Z)-octadecatetraenoyl-CoA + 0.0001 (6Z,9Z,12Z,15Z,18Z)-tetracosapentaenoyl-CoA + 0.0001 (6Z,9Z,12Z,15Z,18Z,21Z)-tetracosahexaenoyl-CoA + 0.0001 (7Z)-octadecenoyl-CoA + 0.0001 (7Z)-tetradecenoyl-CoA + 0.0032 (7Z,10Z,13Z,16Z)-docosatetraenoyl-CoA + 0.0018 (7Z,10Z,13Z,16Z,19Z)-docosapentaenoyl-CoA + 0.0001 (8Z,11Z)-eicosadienoyl-CoA + 0.0001 (8Z,11Z,14Z,17Z)-eicosatetraenoyl-CoA + 0.0001 (9E)-octadecenoyl-CoA + 0.0001 (9E)-tetradecenoyl-CoA + 0.0001 (9Z,12Z,15Z,18Z)-tetracosatetraenoyl-CoA + 0.0001 (9Z,12Z,15Z,18Z,21Z)-tetracosapentaenoyl-CoA + 0.0001 10,13,16,19-docosatetraenoyl-CoA + 0.0001 10,13,16-docosatrienoyl-CoA + 0.0001 12,15,18,21-tetracosatetraenoyl-CoA + 0.0001 13,16,19-docosatrienoyl-CoA + 0.0001 5-tetradecenoyl-CoA + 0.0229 7-hexadecenoyl-CoA + 0.0001 9-eicosenoyl-CoA + 0.0001 9-heptadecenoyl-CoA + 0.0521 arachidonyl-CoA + 0.0217 cis-vaccenoyl-CoA + 0.0023 dihomo-gamma-linolenoyl-CoA + 0.0001 docosanoyl-CoA + 0.0001 eicosanoyl-CoA + 0.003 gamma-linolenoyl-CoA + 0.0001 heneicosanoyl-CoA + 0.0001 heptadecanoyl-CoA + 0.0001 hexacosanoyl-CoA + 0.0001 hexacosenoyl-CoA + 0.0001 lauroyl-CoA + 0.0119 linolenoyl-CoA + 0.281 linoleoyl-CoA + 0.0024 myristoyl-CoA + 0.0001 nonadecanoyl-CoA + 0.4226 oleoyl-CoA + 0.0001 palmitoleoyl-CoA + 0.12 palmitoyl-CoA + 0.0001 pentadecanoyl-CoA + 0.0384 stearoyl-CoA + 0.0001 tetracosanoyl-CoA + 0.0001 tricosanoyl-CoA + 0.0001 tridecanoyl-CoA -> acyl-CoA-bile-PC pool  (cytosol)
   Evidence: PMID 3111757

22. cholesterol-ester pool formation and breakdown
   cholesterol-ester pool <-> 0.0004 cholesterol-ester-10,13,16,19-docosa + 0.0004 cholesterol-ester-10,13,16-docosa + 0.0004 cholesterol-ester-10-hepta + 0.0004 cholesterol-ester-11,14,17-eico + 0.0004 cholesterol-ester-11,14-eicosa + 0.0004 cholesterol-ester-11-docose + 0.0004 cholesterol-ester-11-eico + 0.0004 cholesterol-ester-12,15,18,21-tetracosa + 0.0004 cholesterol-ester-13,16,19-doco + 0.0004 cholesterol-ester-13,16-docosa + 0.0004 cholesterol-ester-13-docose + 0.0004 cholesterol-ester-13-eicose + 0.0004 cholesterol-ester-13-octade + 0.0004 cholesterol-ester-15-tetra + 0.0278 cholesterol-ester-4,7,10,13,16,19-doco + 0.0038 cholesterol-ester-4,7,10,13,16-docosa + 0.0116 cholesterol-ester-5,8,11,14,17-eico + 0.0004 cholesterol-ester-5,8,11-eico + 0.0004 cholesterol-ester-5-tetra + 0.0004 cholesterol-ester-6,9,12,15,18,21-tetra + 0.0004 cholesterol-ester-6,9,12,15,18-tetraco + 0.0025 cholesterol-ester-6,9,12,15-octa + 0.0004 cholesterol-ester-6,9-octa + 0.0059 cholesterol-ester-7,10,13,16,19-docosa + 0.0014 cholesterol-ester-7,10,13,16-docosa + 0.0004 cholesterol-ester-7-hexa + 0.0004 cholesterol-ester-7-octade + 0.0004 cholesterol-ester-7-tetrade + 0.0115 cholesterol-ester-8,11,14,17-eico + 0.0004 cholesterol-ester-8,11-eico + 0.0004 cholesterol-ester-9,12,15,18,21-tetra + 0.0004 cholesterol-ester-9,12,15,18-tetraco + 0.0004 cholesterol-ester-9-eicose + 0.0004 cholesterol-ester-9-heptade + 0.0004 cholesterol-ester-9-octa + 0.0004 cholesterol-ester-9-tetrade + 0.1083 cholesterol-ester-arach + 0.025 cholesterol-ester-cis-vac + 0.0215 cholesterol-ester-dihomo-gamma + 0.0004 cholesterol-ester-docosa + 0.0004 cholesterol-ester-eico + 0.0029 cholesterol-ester-gamma-lin + 0.0004 cholesterol-ester-heneico + 0.0004 cholesterol-ester-hepta + 0.0004 cholesterol-ester-hexacosa + 0.0004 cholesterol-ester-hexecose + 0.0004 cholesterol-ester-laur + 0.1915 cholesterol-ester-lin + 0.0084 cholesterol-ester-linolen + 0.0133 cholesterol-ester-myrist + 0.0004 cholesterol-ester-nanode + 0.1545 cholesterol-ester-ol + 0.222 cholesterol-ester-palm + 0.0219 cholesterol-ester-palmn + 0.0004 cholesterol-ester-penta + 0.1498 cholesterol-ester-stea + 0.0004 cholesterol-ester-tetraco + 0.0004 cholesterol-ester-trico + 0.0004 cholesterol-ester-tridec  (endoplasmic reticulum)

23. MAR00031
   0.19 1,2-diacylglycerol-LD-TAG pool + 0.0014 1-acyl-PE pool + 0.0024 1-radyl-2-acyl-sn-glycero-3-phosphocholine + 0.0006 2-lysolecithin pool + 0.005 cholesterol + 0.34 cholesterol-ester pool + 0.0008 O-1-alk-1-enyl-2-acyl-sn-glycero-3-phosphoethanolamine + 0.0092 PC-LD pool + 0.0034 PE-LD pool + 0.0016 PI pool + 0.0002 PS-LD pool + 0.0004 SM pool + 0.44 TAG-LD pool + 0.005 fatty acid pool -> lipid droplet  (cytosol)
   Genes: PLIN3 or FITM1 or PLIN2 or PLIN1 or PLIN4 or BSCL2 or CIDEA or FITM2 Closed in the default model.

24. MAR00032
   lipid droplet -> 0.19 1,2-diacylglycerol-LD-TAG pool + 0.0014 1-acyl-PE pool + 0.0024 1-radyl-2-acyl-sn-glycero-3-phosphocholine + 0.0006 2-lysolecithin pool + 0.005 cholesterol + 0.34 cholesterol-ester pool + 0.0008 O-1-alk-1-enyl-2-acyl-sn-glycero-3-phosphoethanolamine + 0.0092 PC-LD pool + 0.0034 PE-LD pool + 0.0016 PI pool + 0.0002 PS-LD pool + 0.0004 SM pool + 0.44 TAG-LD pool + 0.005 fatty acid pool  (cytosol)
   Genes: PRKACA or PRKACB or PRKACG or FABP4 or PPP1CA or PPP1CC or PPP1CB Closed in the default model.

25. Fatty acid pool formation and breakdown
   fatty acid pool <-> 0.0004 (10Z)-heptadecenoic acid + 0.0004 (11Z,14Z)-eicosadienoic acid + 0.0004 (11Z,14Z,17Z)-eicosatrienoic acid + 0.0004 (13Z)-eicosenoic acid + 0.0004 (13Z)-octadecenoic acid + 0.0004 (13Z,16Z)-docosadienoic acid + 0.0038 (4Z,7Z,10Z,13Z,16Z)-DPA + 0.0004 (6Z,9Z)-octadecadienoic acid + 0.0004 (6Z,9Z,12Z,15Z,18Z)-TPA + 0.0004 (6Z,9Z,12Z,15Z,18Z,21Z)-THA + 0.0004 (7Z)-octadecenoic acid + 0.0004 (7Z)-tetradecenoic acid + 0.0004 (9E)-tetradecenoic acid + 0.0004 (9Z,12Z,15Z,18Z)-TTA + 0.0004 (9Z,12Z,15Z,18Z,21Z)-TPA + 0.0004 10,13,16,19-docosatetraenoic acid + 0.0004 10,13,16-docosatriynoic acid + 0.0004 12,15,18,21-tetracosatetraenoic acid + 0.0004 13,16,19-docosatrienoic acid + 0.0004 7-palmitoleic acid + 0.0004 8,11-eicosadienoic acid + 0.0004 9-eicosenoic acid + 0.0004 9-heptadecylenic acid + 0.0014 adrenic acid + 0.1083 arachidonate + 0.0004 behenic acid + 0.0004 cerotic acid + 0.0004 cis-cetoleic acid + 0.0004 cis-erucic acid + 0.0004 cis-gondoic acid + 0.025 cis-vaccenic acid + 0.0278 DHA + 0.0215 dihomo-gamma-linolenate + 0.0059 DPA + 0.0004 eicosanoate + 0.0004 elaidate + 0.0116 EPA + 0.0029 gamma-linolenate + 0.0004 henicosanoic acid + 0.0004 lauric acid + 0.0004 lignocerate + 0.1915 linoleate + 0.0084 linolenate + 0.0004 margaric acid + 0.0004 mead acid + 0.0133 myristic acid + 0.0004 nervonic acid + 0.0004 nonadecylic acid + 0.1545 oleate + 0.0115 omega-3-arachidonic acid + 0.222 palmitate + 0.0219 palmitolate + 0.0004 pentadecylic acid + 0.0004 physeteric acid + 0.1498 stearate + 0.0025 stearidonic acid + 0.0004 tricosanoic acid + 0.0004 tridecylic acid + 0.0004 ximenic acid  (cytosol)

Genes: MGLL, ABHD12, ABHD6, LPL, PLIN3, FITM1, PLIN2, PLIN1, PLIN4, BSCL2, CIDEA, FITM2, PRKACA, PRKACB, PRKACG, FABP4, PPP1CA, PPP1CC, PPP1CB